Fatty acid metabolism - Sulfuriferula sp. AH1
KEGG pathway sulf01212
Organism: Sulfuriferula sp. AH1 (Prokaryotes > Bacteria > Betaproteobacteria > Sulfuriferula)
Derived from the reference map by orthology, which does not show that the pathway is active here.
Class: Pathway map

## Fatty acid biosynthesis, elongation (module M00083, complete in this genome)
Step 1: Acetyl-[acyl-carrier protein] + Malonyl-[acyl-carrier protein] => Acetoacetyl-[acp]. Acetyl-[acyl-carrier protein] + Malonyl-[acyl-carrier protein] <=> Acetoacetyl-[acp] + CO2 + Acyl-carrier protein (R04355, EC 2.3.1.179, 2.3.1.41). Catalysed by 3-oxoacyl-[acyl-carrier-protein] synthase I: CAP31_04795; 3-oxoacyl-[acyl-carrier-protein] synthase II: CAP31_07990.
Step 2: Acetoacetyl-[acp] => (3R)-3-Hydroxybutanoyl-[acyl-carrier protein]. (3R)-3-Hydroxybutanoyl-[acyl-carrier protein] + NADP+ <=> Acetoacetyl-[acp] + NADPH + H+ (R04533, EC 1.1.1.100). Catalysed by 3-oxoacyl-[acyl-carrier protein] reductase: CAP31_04780, CAP31_06660, fabG (CAP31_08000).
Step 3: (3R)-3-Hydroxybutanoyl-[acyl-carrier protein] => But-2-enoyl-[acyl-carrier protein]. (3R)-3-Hydroxybutanoyl-[acyl-carrier protein] <=> But-2-enoyl-[acyl-carrier protein] + H2O (R04428, EC 4.2.1.59). Catalysed by 3-hydroxyacyl-[acyl-carrier-protein] dehydratase: CAP31_04610.
Step 4: But-2-enoyl-[acyl-carrier protein] => Butyryl-[acp]. Butyryl-[acp] + NAD+ <=> But-2-enoyl-[acyl-carrier protein] + NADH + H+ (R04429, EC 1.3.1.9). Catalysed by enoyl-[acyl-carrier protein] reductase I: CAP31_08090. Alternatively: Butyryl-[acp] + NADP+ <=> But-2-enoyl-[acyl-carrier protein] + NADPH + H+ (R04430, EC 1.3.1.10). Catalysed by enoyl-[acyl-carrier protein] reductase I: CAP31_08090.
Step 5: Butyryl-[acp] + Malonyl-[acyl-carrier protein] => 3-Oxohexanoyl-[acp]. Butyryl-[acp] + Malonyl-[acyl-carrier protein] <=> 3-Oxohexanoyl-[acp] + CO2 + Acyl-carrier protein (R04952, EC 2.3.1.179, 2.3.1.41). Catalysed by 3-oxoacyl-[acyl-carrier-protein] synthase I: CAP31_04795; 3-oxoacyl-[acyl-carrier-protein] synthase II: CAP31_07990.
Step 6: 3-Oxohexanoyl-[acp] => (3R)-3-Hydroxyhexanoyl-[acyl-carrier protein]. (3R)-3-Hydroxyhexanoyl-[acyl-carrier protein] + NADP+ <=> 3-Oxohexanoyl-[acp] + NADPH + H+ (R04953, EC 1.1.1.100). Catalysed by 3-oxoacyl-[acyl-carrier protein] reductase: CAP31_04780, CAP31_06660, fabG.
Step 7: (3R)-3-Hydroxyhexanoyl-[acyl-carrier protein] => trans-Hex-2-enoyl-[acp]. (3R)-3-Hydroxyhexanoyl-[acyl-carrier protein] <=> trans-Hex-2-enoyl-[acp] + H2O (R04954, EC 4.2.1.59). Catalysed by 3-hydroxyacyl-[acyl-carrier-protein] dehydratase: CAP31_04610.
Step 8: trans-Hex-2-enoyl-[acp] => Hexanoyl-[acp]. Hexanoyl-[acp] + NAD+ <=> trans-Hex-2-enoyl-[acp] + NADH + H+ (R04955, EC 1.3.1.9). Catalysed by enoyl-[acyl-carrier protein] reductase I: CAP31_08090. Alternatively: Hexanoyl-[acp] + NADP+ <=> trans-Hex-2-enoyl-[acp] + NADPH + H+ (R04956, EC 1.3.1.10). Catalysed by enoyl-[acyl-carrier protein] reductase I: CAP31_08090.
Step 9: Hexanoyl-[acp] + Malonyl-[acyl-carrier protein] => 3-Oxooctanoyl-[acp]. Hexanoyl-[acp] + Malonyl-[acyl-carrier protein] <=> 3-Oxooctanoyl-[acp] + CO2 + Acyl-carrier protein (R04957, EC 2.3.1.179, 2.3.1.41). Catalysed by 3-oxoacyl-[acyl-carrier-protein] synthase I: CAP31_04795; 3-oxoacyl-[acyl-carrier-protein] synthase II: CAP31_07990.
Step 10: 3-Oxooctanoyl-[acp] => (3R)-3-Hydroxyoctanoyl-[acyl-carrier protein]. (3R)-3-Hydroxyoctanoyl-[acyl-carrier protein] + NADP+ <=> 3-Oxooctanoyl-[acp] + NADPH + H+ (R04536, EC 1.1.1.100). Catalysed by 3-oxoacyl-[acyl-carrier protein] reductase: CAP31_04780, CAP31_06660, fabG.
Step 11: (3R)-3-Hydroxyoctanoyl-[acyl-carrier protein] => trans-Oct-2-enoyl-[acp]. (3R)-3-Hydroxyoctanoyl-[acyl-carrier protein] <=> trans-Oct-2-enoyl-[acp] + H2O (R04537, EC 4.2.1.59). Catalysed by 3-hydroxyacyl-[acyl-carrier-protein] dehydratase: CAP31_04610.
Step 12: trans-Oct-2-enoyl-[acp] => Octanoyl-[acp]. Octanoyl-[acp] + NAD+ <=> trans-Oct-2-enoyl-[acp] + NADH + H+ (R04958, EC 1.3.1.9). Catalysed by enoyl-[acyl-carrier protein] reductase I: CAP31_08090. Alternatively: Octanoyl-[acp] + NADP+ <=> trans-Oct-2-enoyl-[acp] + NADPH + H+ (R04959, EC 1.3.1.10). Catalysed by enoyl-[acyl-carrier protein] reductase I: CAP31_08090.
Step 13: Octanoyl-[acp] + Malonyl-[acyl-carrier protein] => 3-Oxodecanoyl-[acp]. Octanoyl-[acp] + Malonyl-[acyl-carrier protein] <=> 3-Oxodecanoyl-[acp] + CO2 + Acyl-carrier protein (R04960, EC 2.3.1.179, 2.3.1.41). Catalysed by 3-oxoacyl-[acyl-carrier-protein] synthase I: CAP31_04795; 3-oxoacyl-[acyl-carrier-protein] synthase II: CAP31_07990.
Step 14: 3-Oxodecanoyl-[acp] => (3R)-3-Hydroxydecanoyl-[acyl-carrier protein]. (3R)-3-Hydroxydecanoyl-[acyl-carrier protein] + NADP+ <=> 3-Oxodecanoyl-[acp] + NADPH (R04534, EC 1.1.1.100). Catalysed by 3-oxoacyl-[acyl-carrier protein] reductase: CAP31_04780, CAP31_06660, fabG.
Step 15: (3R)-3-Hydroxydecanoyl-[acyl-carrier protein] => trans-Dec-2-enoyl-[acp]. (3R)-3-Hydroxydecanoyl-[acyl-carrier protein] <=> trans-Dec-2-enoyl-[acp] + H2O (R04535, EC 4.2.1.59). Catalysed by 3-hydroxyacyl-[acyl-carrier-protein] dehydratase: CAP31_04610.
Step 16: trans-Dec-2-enoyl-[acp] => Decanoyl-[acp]. Decanoyl-[acp] + NAD+ <=> trans-Dec-2-enoyl-[acp] + NADH + H+ (R04961, EC 1.3.1.9). Catalysed by enoyl-[acyl-carrier protein] reductase I: CAP31_08090. Alternatively: Decanoyl-[acp] + NADP+ <=> trans-Dec-2-enoyl-[acp] + NADPH + H+ (R04962, EC 1.3.1.10). Catalysed by enoyl-[acyl-carrier protein] reductase I: CAP31_08090.
Step 17: Decanoyl-[acp] + Malonyl-[acyl-carrier protein] => 3-Oxododecanoyl-[acp]. Decanoyl-[acp] + Malonyl-[acyl-carrier protein] <=> 3-Oxododecanoyl-[acp] + CO2 + Acyl-carrier protein (R04963, EC 2.3.1.179, 2.3.1.41). Catalysed by 3-oxoacyl-[acyl-carrier-protein] synthase I: CAP31_04795; 3-oxoacyl-[acyl-carrier-protein] synthase II: CAP31_07990.
Step 18: 3-Oxododecanoyl-[acp] => (3R)-3-Hydroxydodecanoyl-[acyl-carrier protein]. (3R)-3-Hydroxydodecanoyl-[acyl-carrier protein] + NADP+ <=> 3-Oxododecanoyl-[acp] + NADPH + H+ (R04964, EC 1.1.1.100). Catalysed by 3-oxoacyl-[acyl-carrier protein] reductase: CAP31_04780, CAP31_06660, fabG.
Step 19: (3R)-3-Hydroxydodecanoyl-[acyl-carrier protein] => trans-Dodec-2-enoyl-[acp]. (3R)-3-Hydroxydodecanoyl-[acyl-carrier protein] <=> trans-Dodec-2-enoyl-[acp] + H2O (R04965, EC 4.2.1.59). Catalysed by 3-hydroxyacyl-[acyl-carrier-protein] dehydratase: CAP31_04610.
Step 20: trans-Dodec-2-enoyl-[acp] => Dodecanoyl-[acyl-carrier protein]. Dodecanoyl-[acyl-carrier protein] + NAD+ <=> trans-Dodec-2-enoyl-[acp] + NADH + H+ (R04724, EC 1.3.1.9). Catalysed by enoyl-[acyl-carrier protein] reductase I: CAP31_08090. Alternatively: Dodecanoyl-[acyl-carrier protein] + NADP+ <=> trans-Dodec-2-enoyl-[acp] + NADPH + H+ (R04725, EC 1.3.1.10). Catalysed by enoyl-[acyl-carrier protein] reductase I: CAP31_08090.
Step 21: Dodecanoyl-[acyl-carrier protein] + Malonyl-[acyl-carrier protein] => 3-Oxotetradecanoyl-[acp]. Dodecanoyl-[acyl-carrier protein] + Malonyl-[acyl-carrier protein] <=> 3-Oxotetradecanoyl-[acp] + CO2 + Acyl-carrier protein (R04726, EC 2.3.1.179, 2.3.1.41). Catalysed by 3-oxoacyl-[acyl-carrier-protein] synthase I: CAP31_04795; 3-oxoacyl-[acyl-carrier-protein] synthase II: CAP31_07990.
Step 22: 3-Oxotetradecanoyl-[acp] => (3R)-3-Hydroxytetradecanoyl-[acyl-carrier protein]. (3R)-3-Hydroxytetradecanoyl-[acyl-carrier protein] + NADP+ <=> 3-Oxotetradecanoyl-[acp] + NADPH + H+ (R04566, EC 1.1.1.100). Catalysed by 3-oxoacyl-[acyl-carrier protein] reductase: CAP31_04780, CAP31_06660, fabG.
Step 23: (3R)-3-Hydroxytetradecanoyl-[acyl-carrier protein] => trans-Tetradec-2-enoyl-[acp]. (3R)-3-Hydroxytetradecanoyl-[acyl-carrier protein] <=> trans-Tetradec-2-enoyl-[acp] + H2O (R04568, EC 4.2.1.59). Catalysed by 3-hydroxyacyl-[acyl-carrier-protein] dehydratase: CAP31_04610.
Step 24: trans-Tetradec-2-enoyl-[acp] => Tetradecanoyl-[acp]. Tetradecanoyl-[acp] + NAD+ <=> trans-Tetradec-2-enoyl-[acp] + NADH + H+ (R04966, EC 1.3.1.9). Catalysed by enoyl-[acyl-carrier protein] reductase I: CAP31_08090. Alternatively: Tetradecanoyl-[acp] + NADP+ <=> trans-Tetradec-2-enoyl-[acp] + NADPH + H+ (R04967, EC 1.3.1.10). Catalysed by enoyl-[acyl-carrier protein] reductase I: CAP31_08090.
Step 25: Tetradecanoyl-[acp] + Malonyl-[acyl-carrier protein] => 3-Oxohexadecanoyl-[acp]. Tetradecanoyl-[acp] + Malonyl-[acyl-carrier protein] <=> 3-Oxohexadecanoyl-[acp] + CO2 + Acyl-carrier protein (R04968, EC 2.3.1.179, 2.3.1.41). Catalysed by 3-oxoacyl-[acyl-carrier-protein] synthase I: CAP31_04795; 3-oxoacyl-[acyl-carrier-protein] synthase II: CAP31_07990.
Step 26: 3-Oxohexadecanoyl-[acp] => (3R)-3-Hydroxypalmitoyl-[acyl-carrier protein]. (3R)-3-Hydroxypalmitoyl-[acyl-carrier protein] + NADP+ <=> 3-Oxohexadecanoyl-[acp] + NADPH + H+ (R04543, EC 1.1.1.100). Catalysed by 3-oxoacyl-[acyl-carrier protein] reductase: CAP31_04780, CAP31_06660, fabG.
Step 27: (3R)-3-Hydroxypalmitoyl-[acyl-carrier protein] => trans-Hexadec-2-enoyl-[acp]. (3R)-3-Hydroxypalmitoyl-[acyl-carrier protein] <=> trans-Hexadec-2-enoyl-[acp] + H2O (R04544, EC 4.2.1.59). Catalysed by 3-hydroxyacyl-[acyl-carrier-protein] dehydratase: CAP31_04610.
Step 28: trans-Hexadec-2-enoyl-[acp] => Hexadecanoyl-[acp]. Hexadecanoyl-[acp] + NAD+ <=> trans-Hexadec-2-enoyl-[acp] + NADH + H+ (R04969, EC 1.3.1.9). Catalysed by enoyl-[acyl-carrier protein] reductase I: CAP31_08090. Alternatively: Hexadecanoyl-[acp] + NADP+ <=> trans-Hexadec-2-enoyl-[acp] + NADPH + H+ (R04970, EC 1.3.1.10). Catalysed by enoyl-[acyl-carrier protein] reductase I: CAP31_08090.

## Fatty acid biosynthesis, initiation (module M00082, complete in this genome)
Step 1: Acetyl-CoA => Malonyl-CoA. ATP + Acetyl-CoA + HCO3- <=> ADP + Orthophosphate + Malonyl-CoA (R00742, EC 6.4.1.2). Catalysed by acetyl-CoA carboxylase, biotin carboxylase subunit: CAP31_14385; acetyl-CoA carboxylase carboxyl transferase subunit alpha: CAP31_13955; acetyl-CoA carboxylase carboxyl transferase subunit beta: CAP31_02985; acetyl-CoA carboxylase biotin carboxyl carrier protein: CAP31_14380.
Step 2: Malonyl-CoA => Malonyl-[acyl-carrier protein]. Malonyl-CoA + Acyl-carrier protein <=> CoA + Malonyl-[acyl-carrier protein] (R01626, EC 2.3.1.39). Catalysed by [acyl-carrier-protein] S-malonyltransferase: CAP31_08005.
Step 3: From the substrate of step 1: Acetyl-CoA => Acetyl-[acyl-carrier protein]. Reaction R01624. No gene is listed for this step.
Step 4: Acetyl-[acyl-carrier protein] + Malonyl-[acyl-carrier protein] => Acetoacetyl-[acp]. Reaction R04355 (CAP31_04795, CAP31_07990), as in step 1 of module M00083.
  Alternative to steps 3-4: Acetyl-CoA + Malonyl-[acyl-carrier protein] => Acetoacetyl-[acp]. Acetyl-CoA + Malonyl-[acyl-carrier protein] <=> Acetoacetyl-[acp] + CoA + CO2 (R10707, EC 2.3.1.180). Catalysed by 3-oxoacyl-[acyl-carrier-protein] synthase III: CAP31_08010.

## Further reactions
  Hexadecanoic acid => Palmitoyl-CoA. ATP + Hexadecanoic acid + CoA <=> AMP + Palmitoyl-CoA + Diphosphate (R01280, EC 6.2.1.3). Catalysed by long-chain-fatty-acid---CoA ligase: CAP31_12695.
  Hexadecanoyl-[acp] => 3-Oxostearoyl-[acp]. Hexadecanoyl-[acp] + Malonyl-[acyl-carrier protein] <=> 3-Oxostearoyl-[acp] + Acyl-carrier protein + CO2 (R07762, EC 2.3.1.179, 2.3.1.41). Catalysed by 3-oxoacyl-[acyl-carrier-protein] synthase I: CAP31_04795; 3-oxoacyl-[acyl-carrier-protein] synthase II: CAP31_07990.
  3-Oxostearoyl-[acp] => (3R)-3-Hydroxyoctadecanoyl-[acyl-carrier protein]. 3-Oxostearoyl-[acp] + NADPH + H+ <=> (3R)-3-Hydroxyoctadecanoyl-[acyl-carrier protein] + NADP+ (R07763, EC 1.1.1.100). Catalysed by 3-oxoacyl-[acyl-carrier protein] reductase: CAP31_04780, CAP31_06660, fabG.
  (3R)-3-Hydroxyoctadecanoyl-[acyl-carrier protein] => (2E)-Octadecenoyl-[acp]. (3R)-3-Hydroxyoctadecanoyl-[acyl-carrier protein] <=> (2E)-Octadecenoyl-[acp] + H2O (R07764, EC 2.3.1.-, 4.2.1.-). Catalysed by 3-hydroxyacyl-[acyl-carrier-protein] dehydratase: CAP31_04610.
  (2E)-Octadecenoyl-[acp] => Octadecanoyl-[acyl-carrier protein]. (2E)-Octadecenoyl-[acp] + NADH + H+ <=> Octadecanoyl-[acyl-carrier protein] + NAD+ (R07765, EC 1.3.1.9). Catalysed by enoyl-[acyl-carrier protein] reductase I: CAP31_08090.
  Links Stearoyl-CoA and Oleoyl-CoA. Stearoyl-CoA + 2 Ferrocytochrome b5 + Oxygen + 2 H+ <=> Oleoyl-CoA + 2 Ferricytochrome b5 + 2 H2O (R02222, EC 1.14.19.1). Catalysed by stearoyl-CoA desaturase (Delta-9 desaturase): CAP31_12890.

## Modules complete in this genome
  beta-Oxidation, acyl-CoA synthesis (M00086)
  Fatty acid biosynthesis, initiation (M00082)
  Fatty acid biosynthesis, elongation (M00083)
